Cardiolipin Biosynthesis CL(13:0/15:0/17:0/18:2(9Z,11Z)) (SMP0225918)

Organism: Homo sapiens
Category: Metabolite Pathway / Metabolic

Description:
Cardiolipin (CL) is an important component of the inner mitochondrial membrane where it constitutes about 20% of the total lipid composition. It is essential for the optimal function of numerous enzymes that are involved in mitochondrial energy metabolism (Wikipedia). Cardiolipin biosynthesis occurs mainly in the mitochondria, but there also exists an alternative synthesis route for CDP-diacylglycerol that takes place in the endoplasmic reticulum. This second route may supplement this pathway. All membrane-localized enzymes are coloured dark green in the image. First, dihydroxyacetone phosphate (or glycerone phosphate) from glycolysis is used by the cytosolic enzyme glycerol-3-phosphate dehydrogenase [NAD(+)] to synthesize sn-glycerol 3-phosphate. Second, the mitochondrial outer membrane enzyme glycerol-3-phosphate acyltransferase esterifies an acyl-group to the sn-1 position of sn-glycerol 3-phosphate to form 1-acyl-sn-glycerol 3-phosphate (lysophosphatidic acid or LPA). Third, the enzyme 1-acyl-sn-glycerol-3-phosphate acyltransferase converts LPA into phosphatidic acid (PA or 1,2-diacyl-sn-glycerol 3-phosphate) by esterifying an acyl-group to the sn-2 position of the glycerol backbone. PA is then transferred to the inner mitochondrial membrane to continue cardiolipin synthesis. Fourth, magnesium-dependent phosphatidate cytidylyltransferase catalyzes the conversion of PA into CDP-diacylglycerol. Fifth, CDP-diacylglycerol--glycerol-3-phosphate 3-phosphatidyltransferase synthesizes phosphatidylglycerophosphate (PGP). Sixth, phosphatidylglycerophosphatase and protein-tyrosine phosphatase dephosphorylates PGP to form phosphatidylglycerol (PG). Last, cardiolipin synthase catalyzes the synthesis of cardiolipin by transferring a phosphatidyl group from a second CDP-diacylglycerol to PG. It requires a divalent metal cation cofactor.

References:
PMID 16678169, PMID 21173190, PMID 22409430, PMID 18238778, PMID 16460752, PMID 24549054, PMID 7772607, PMID 14702039, PMID 17974005